# Peptidoglycan biosynthesis - Lacticaseibacillus paracasei subsp. paracasei 8700:2
KEGG pathway lpi00550
Organism: Lacticaseibacillus paracasei subsp. paracasei 8700:2 (Prokaryotes > Bacteria > Bacilli > Lacticaseibacillus)
Genes are placed on KEGG's reference pathway by orthology. The organism may not use every step.
Class: Metabolism > Glycan biosynthesis and metabolism

[Reactions]
* UDP-N-acetyl-alpha-D-glucosamine => UDP-N-acetyl-3-(1-carboxyvinyl)-D-glucosamine. Phosphoenolpyruvate + UDP-N-acetyl-alpha-D-glucosamine <=> UDP-N-acetyl-3-(1-carboxyvinyl)-D-glucosamine + Orthophosphate (R00660, EC 2.5.1.7). Catalysed by UDP-N-acetylglucosamine 1-carboxyvinyltransferase: LBPG_01132.
* UDP-N-acetyl-3-(1-carboxyvinyl)-D-glucosamine => UDP-N-acetylmuramate. UDP-N-acetylmuramate + NAD+ <=> UDP-N-acetyl-3-(1-carboxyvinyl)-D-glucosamine + NADH + H+ (R03191, EC 1.3.1.98). Catalysed by UDP-N-acetylmuramate dehydrogenase: LBPG_00181.
* UDP-N-acetylmuramate => UDP-N-acetylmuramoyl-L-alanine. ATP + UDP-N-acetylmuramate + L-Alanine <=> ADP + Orthophosphate + UDP-N-acetylmuramoyl-L-alanine (R03193, EC 6.3.2.8). Catalysed by UDP-N-acetylmuramate--alanine ligase: LBPG_00989.
* UDP-N-acetylmuramoyl-L-alanine => UDP-N-acetylmuramoyl-L-alanyl-D-glutamate. ATP + UDP-N-acetylmuramoyl-L-alanine + D-Glutamate <=> ADP + Orthophosphate + UDP-N-acetylmuramoyl-L-alanyl-D-glutamate (R02783, EC 6.3.2.9). Catalysed by UDP-N-acetylmuramoylalanine--D-glutamate ligase: LBPG_00556.
* UDP-N-acetylmuramoyl-L-alanyl-gamma-D-glutamyl-L-lysine + D-Alanyl-D-alanine => UDPMurNAc(oyl-L-Ala-D-gamma-Glu-L-Lys-D-Ala-D-Ala). ATP + UDP-N-acetylmuramoyl-L-alanyl-gamma-D-glutamyl-L-lysine + D-Alanyl-D-alanine <=> ADP + Orthophosphate + UDPMurNAc(oyl-L-Ala-D-gamma-Glu-L-Lys-D-Ala-D-Ala) (R04573, EC 6.3.2.10). Catalysed by UDP-N-acetylmuramoyl-tripeptide--D-alanyl-D-alanine ligase: LBPG_01125.
* UDPMurNAc(oyl-L-Ala-D-gamma-Glu-L-Lys-D-Ala-D-Ala) + di-trans,poly-cis-Undecaprenyl phosphate => MurAc(oyl-L-Ala-D-gamma-Glu-L-Lys-D-Ala-D-Ala)-diphospho-undecaprenol. UDPMurNAc(oyl-L-Ala-D-gamma-Glu-L-Lys-D-Ala-D-Ala) + di-trans,poly-cis-Undecaprenyl phosphate <=> UMP + MurAc(oyl-L-Ala-D-gamma-Glu-L-Lys-D-Ala-D-Ala)-diphospho-undecaprenol (R05629, EC 2.7.8.13). Catalysed by phospho-N-acetylmuramoyl-pentapeptide-transferase: LBPG_00557.
* MurAc(oyl-L-Ala-D-gamma-Glu-L-Lys-D-Ala-D-Ala)-diphospho-undecaprenol => Undecaprenyl-diphospho-N-acetylmuramoyl-(N-acetylglucosamine)-L-alanyl-gamma-D-glutamyl-L-lysyl-D-alanyl-D-alanine. MurAc(oyl-L-Ala-D-gamma-Glu-L-Lys-D-Ala-D-Ala)-diphospho-undecaprenol + UDP-N-acetyl-alpha-D-glucosamine <=> Undecaprenyl-diphospho-N-acetylmuramoyl-(N-acetylglucosamine)-L-alanyl-gamma-D-glutamyl-L-lysyl-D-alanyl-D-alanine + UDP (R05662, EC 2.4.1.227). Catalysed by UDP-N-acetylglucosamine--N-acetylmuramyl-(pentapeptide) pyrophosphoryl-undecaprenol N-acetylglucosamine transferase: LBPG_00555.
* Undecaprenyl-diphospho-N-acetylmuramoyl-(N-acetylglucosamine)-L-alanyl-gamma-D-glutamyl-L-lysyl-D-alanyl-D-alanine => Undecaprenyl-diphospho-N-acetylmuramoyl-(N-acetylglucosamine)-L-alanyl-D-isoglutaminyl-L-lysyl-D-alanyl-D-alanine. ATP + Undecaprenyl-diphospho-N-acetylmuramoyl-(N-acetylglucosamine)-L-alanyl-gamma-D-glutamyl-L-lysyl-D-alanyl-D-alanine + Ammonia <=> ADP + Orthophosphate + Undecaprenyl-diphospho-N-acetylmuramoyl-(N-acetylglucosamine)-L-alanyl-D-isoglutaminyl-L-lysyl-D-alanyl-D-alanine (R05030, EC 6.3.5.13). Catalysed by lipid II isoglutaminyl synthase (glutamine-hydrolysing): LBPG_01767; lipid II isoglutaminyl synthase (glutamine-hydrolysing): LBPG_00665.
* UDP-N-acetylmuramoyl-L-alanyl-D-glutamate => UDP-N-acetylmuramoyl-L-alanyl-gamma-D-glutamyl-meso-2,6-diaminopimelate. ATP + UDP-N-acetylmuramoyl-L-alanyl-D-glutamate + meso-2,6-Diaminoheptanedioate <=> ADP + Orthophosphate + UDP-N-acetylmuramoyl-L-alanyl-gamma-D-glutamyl-meso-2,6-diaminopimelate (R02788, EC 6.3.2.13). Catalysed by UDP-N-acetylmuramoyl-L-alanyl-D-glutamate--2,6-diaminopimelate ligase: LBPG_01782.
* UDP-N-acetylmuramoyl-L-alanyl-gamma-D-glutamyl-meso-2,6-diaminopimelate + D-Alanyl-D-alanine => UDP-N-acetylmuramoyl-L-alanyl-D-glutamyl-6-carboxy-L-lysyl-D-alanyl-D-alanine. ATP + UDP-N-acetylmuramoyl-L-alanyl-gamma-D-glutamyl-meso-2,6-diaminopimelate + D-Alanyl-D-alanine <=> ADP + Orthophosphate + UDP-N-acetylmuramoyl-L-alanyl-D-glutamyl-6-carboxy-L-lysyl-D-alanyl-D-alanine (R04617, EC 6.3.2.10). Catalysed by UDP-N-acetylmuramoyl-tripeptide--D-alanyl-D-alanine ligase: LBPG_01125.
* UDP-N-acetylmuramoyl-L-alanyl-D-glutamyl-6-carboxy-L-lysyl-D-alanyl-D-alanine + di-trans,poly-cis-Undecaprenyl phosphate => Undecaprenyl-diphospho-N-acetylmuramoyl-L-alanyl-D-glutamyl-meso-2,6-diaminopimeloyl-D-alanyl-D-alanine. UDP-N-acetylmuramoyl-L-alanyl-D-glutamyl-6-carboxy-L-lysyl-D-alanyl-D-alanine + di-trans,poly-cis-Undecaprenyl phosphate <=> UMP + Undecaprenyl-diphospho-N-acetylmuramoyl-L-alanyl-D-glutamyl-meso-2,6-diaminopimeloyl-D-alanyl-D-alanine (R05630, EC 2.7.8.13). Catalysed by phospho-N-acetylmuramoyl-pentapeptide-transferase: LBPG_00557.
* Undecaprenyl-diphospho-N-acetylmuramoyl-L-alanyl-D-glutamyl-meso-2,6-diaminopimeloyl-D-alanyl-D-alanine => Undecaprenyl-diphospho-N-acetylmuramoyl-(N-acetylglucosamine)-L-alanyl-D-glutamyl-meso-2,6-diaminopimeloyl-D-alanyl-D-alanine. Undecaprenyl-diphospho-N-acetylmuramoyl-L-alanyl-D-glutamyl-meso-2,6-diaminopimeloyl-D-alanyl-D-alanine + UDP-N-acetyl-alpha-D-glucosamine <=> Undecaprenyl-diphospho-N-acetylmuramoyl-(N-acetylglucosamine)-L-alanyl-D-glutamyl-meso-2,6-diaminopimeloyl-D-alanyl-D-alanine + UDP (R05032, EC 2.4.1.227). Catalysed by UDP-N-acetylglucosamine--N-acetylmuramyl-(pentapeptide) pyrophosphoryl-undecaprenol N-acetylglucosamine transferase: LBPG_00555.
* UDP-N-acetyl-3-(1-carboxyvinyl)-D-glucosamine => UDP-N-acetylmuramate. UDP-N-acetylmuramate + NADP+ <=> UDP-N-acetyl-3-(1-carboxyvinyl)-D-glucosamine + NADPH + H+ (R03192, EC 1.3.1.98). Catalysed by UDP-N-acetylmuramate dehydrogenase: LBPG_00181.
* D-Alanine <=> D-Alanyl-D-alanine. ATP + 2 D-Alanine <=> ADP + Orthophosphate + D-Alanyl-D-alanine (R01150, EC 6.3.2.4). Catalysed by D-alanine-D-alanine ligase: LBPG_01690.
* di-trans,poly-cis-Undecaprenol => di-trans,poly-cis-Undecaprenyl phosphate. ATP + di-trans,poly-cis-Undecaprenol <=> ADP + di-trans,poly-cis-Undecaprenyl phosphate (R05626, EC 2.7.1.66). Catalysed by undecaprenol kinase: LBPG_00321.
* trans,trans-Farnesyl diphosphate => di-trans,poly-cis-Undecaprenyl diphosphate. trans,trans-Farnesyl diphosphate + 8 Isopentenyl diphosphate <=> di-trans,poly-cis-Undecaprenyl diphosphate + 8 Diphosphate (R06447, EC 2.5.1.31). Catalysed by undecaprenyl diphosphate synthase: LBPG_00256.
* di-trans,poly-cis-Undecaprenyl diphosphate => di-trans,poly-cis-Undecaprenyl phosphate. di-trans,poly-cis-Undecaprenyl diphosphate + H2O <=> di-trans,poly-cis-Undecaprenyl phosphate + Orthophosphate (R05627, EC 3.6.1.27). Catalysed by undecaprenyl-diphosphatase: LBPG_00076; undecaprenyl-diphosphatase: LBPG_00008.

[Other genes on the map]
* LBPG_00350: membrane carboxypeptidase [K05366; EC 2.4.99.28, 3.4.16.4]
* LBPG_01003: penicillin-binding protein [K12555; EC 2.4.99.28, 3.4.16.4]
* LBPG_00558: bifunctional dimerization/transpeptidase penicillin-binding protein 2B [K08724]
* LBPG_00937: bifunctional dimerization/transpeptidase penicillin-binding protein 2B [K21465]
* LBPG_01780: D-alanyl-D-alanine carboxypeptidase [K07258; EC 3.4.16.4]
* LBPG_02874: membrane carboxypeptidase [K03693]
